Purine catabolism in Bacteroides fragilis NCTC 9343
Subsystem of AGORA 1.03 Bacteroides fragilis NCTC 9343, a genome-scale metabolic model of Bacteroides fragilis NCTC 9343. It holds 8 reactions and 9 genes.

1. 5aizc decarboxylase
   5-amino-1-(5-phospho-D-ribosyl)imidazole-4-carboxylate + H+ -> 5-amino-1-(5-phospho-D-ribosyl)imidazole + CO2  (cytosol)
   Genes: 6666666.58860.peg.4378

2. 5-Nucleotidase (IMP), EC 3.1.3.5, 3.1.3.99
   H2O + IMP -> Inosine + phosphate  (cytosol)
   Genes: 6666666.58860.peg.514 or 6666666.58860.peg.2916 or 6666666.58860.peg.1890 or 6666666.58860.peg.515

3. Purine-Nucleoside Phosphorylase (Inosine), EC 2.4.2.1, 2.4.2.15
   Inosine + phosphate <-> Hypoxanthine + alpha-D-Ribose 1-phosphate  (cytosol)
   Genes: 6666666.58860.peg.1140 or 6666666.58860.peg.3419

4. Purine-Nucleoside Phosphorylase (Deoxyinosine), EC 2.4.2.1, 2.4.2.4
   Deoxyinosine + phosphate <-> 2-Deoxy-D-ribose 1-phosphate + Hypoxanthine  (cytosol)
   Genes: 6666666.58860.peg.1140 or 6666666.58860.peg.3419

5. Purine-Nucleoside Phosphorylase (Deoxyadenosine), EC 2.4.2.1
   2-deoxyadenosine + phosphate <-> 2-Deoxy-D-ribose 1-phosphate + Adenine  (cytosol)
   Genes: 6666666.58860.peg.1140 or 6666666.58860.peg.3419

6. Purine-Nucleoside Phosphorylase (Deoxyguanosine), EC 2.4.2.1, 2.4.2.4
   Deoxyguanosine + phosphate <-> 2-Deoxy-D-ribose 1-phosphate + Guanine  (cytosol)
   Genes: 6666666.58860.peg.1140 or 6666666.58860.peg.3419

7. Purine-Nucleoside Phosphorylase (Guanosine), EC 2.4.2.1, 2.4.2.15
   Guanosine + phosphate <-> Guanine + alpha-D-Ribose 1-phosphate  (cytosol)
   Genes: 6666666.58860.peg.1140 or 6666666.58860.peg.3419

8. xanthine phosphoribosyltransferase, EC 2.4.2.22, 2.4.2.8
   5-Phospho-alpha-D-ribose 1-diphosphate + Xanthine -> Diphosphate + Xanthosine 5-phosphate  (cytosol)
   Genes: 6666666.58860.peg.1039 or 6666666.58860.peg.1691